One subsystem of 196620.5 (emmamglass/PATHGENN), a genome-scale metabolic model of Staphylococcus aureus subsp. aureus MW2: 3 reactions and 6 genes.
The model file names no subsystems; reactions are grouped by the subsystem or pathway that their identifiers have in BiGG, VMH, KEGG or MetaCyc, so a group may be only a fragment of its pathway.
Identifiers like sam:MW1077 are KEGG genes, often of other species, which seem to stand in for this genome's matching genes.

1. rxn03706, EC 1.13.11.2
   4-Chlorocatechol + O2 => 5-Chloro-2-hydroxymuconic semialdehyde + H+  (cytosol)
   Genes: sam:MW1077 or sam:MW2442

2. Chloroacetic acid halidohydrolase, EC 3.8.1.2, 3.8.1.3
   Chloroacetic acid + H2O <=> Cl- + H+ + Glycolate  (cytosol)
   Genes: pya:PYCH_18700 or lfu:HR49_09695 or mpz:Marpi_2116

3. 26DICHDIOX-RXN, EC 1.13.11.-
   2,6-Dichlorohydroquinone + H2O + O2 <=> 2-Chloromaleylacetate + 2 H+ + Cl-  (cytosol)
   Genes: sjp:SJA_C2-04850

Genes: sam:MW1077, sam:MW2442, pya:PYCH_18700, lfu:HR49_09695, mpz:Marpi_2116, sjp:SJA_C2-04850

Subsystem: Chlorocyclohexane and chlorobenzene degradation